Skeletal Muscle ['T1(81365)'] (ACabbia/tissueModels-distance): Transport, Mitochondrial
Organism: an organism or community that the file does not name
104 reactions and 27 genes.
The model file names no subsystems; reactions are grouped by the subsystem or pathway that their identifiers have in BiGG, VMH, KEGG or MetaCyc, so a group may be only a fragment of its pathway.

- 4alpha-methylzymosterol + S-adenosyl-L-homocysteine + proton <=> S-adenosyl-L-methionine + zymosterol in the endoplasmic reticulum. Biosynthesis of steroids Enzyme catalyzed, no gene assigned.
- 10-formyltetrahydrofolate(2-) [cytoplasm] <=> 10-formyltetrahydrofolate(2-) [mitochondrion]. 10-Formyltetrahydrofolate mitochondrial transport via diffusion, no gene assigned.
- (S)-3-aminoisobutyric acid [mitochondrion] => (S)-3-aminoisobutyric acid [cytoplasm]. 3-amino-isobutyrate transport, mitochondrial, no gene assigned.
- 3-methyl-2-oxovalerate [cytoplasm] + proton [cytoplasm] => 3-methyl-2-oxovalerate [mitochondrion] + proton [mitochondrion]. 3-Methyl-2-oxopentanoate mitochondrial transport via proton symport, no gene assigned.
- gamma-aminobutyric acid [cytoplasm] <=> gamma-aminobutyric acid [mitochondrion]. 4-aminobutanoate mitochondrial transport via diffusion, no gene assigned.
- 4-methyl-2-oxopentanoate [cytoplasm] + proton [cytoplasm] => 4-methyl-2-oxopentanoate [mitochondrion] + proton [mitochondrion]. 4-methyl-2-oxopentanoate mitochondrial transport  via proton symport, no gene assigned.
- acetoacetate [cytoplasm] + proton [cytoplasm] => acetoacetate [mitochondrion] + proton [mitochondrion]. Acetoacetate mitochondrial transport via H+ symport, encoded by HGNC:10922.
- acetoacetate [cytoplasm] + pyruvate [mitochondrion] <=> acetoacetate [mitochondrion] + pyruvate [cytoplasm]. Active transport, no gene assigned.
- proton [cytoplasm] + pyruvate [cytoplasm] => proton [mitochondrion] + pyruvate [mitochondrion]. pyruvate mitochondrial transport via proton symport, encoded by HGNC:10922.
- acetaldehyde [mitochondrion] <=> acetaldehyde [cytoplasm]. acetaldehyde mitochondrial diffusion, no gene assigned.
- Acetone [cytoplasm] + proton [cytoplasm] => Acetone [mitochondrion] + proton [mitochondrion]. acetone mitochondrial transport via proton symport, encoded by HGNC:10922.
- Acetone [mitochondrion] <=> Acetone [extracellular space]. Free diffusion, no gene assigned.
- O-acetyl-L-carnitine [cytoplasm] => O-acetyl-L-carnitine [mitochondrion]. O-acetylcarnintine transport into mitochondria via diffusion, encoded by HGNC:1421.
- acetate [cytoplasm] + proton [cytoplasm] <=> acetate [mitochondrion] + proton [mitochondrion]. acetate mitochondrial transport via proton symport, no gene assigned.
- adenosine [cytoplasm] <=> adenosine [mitochondrion]. adenosine facilated transport in mitochondria, encoded by HGNC:11003.
- S-adenosyl-L-homocysteine [mitochondrion] + S-adenosyl-L-methionine [cytoplasm] <=> S-adenosyl-L-homocysteine [cytoplasm] + S-adenosyl-L-methionine [mitochondrion]. S-Adenosyl-L-methionine reversible transport, mitochondrial, encoded by HGNC:20661.
- L-argininium(1+) [cytoplasm] + proton [mitochondrion] <=> L-argininium(1+) [mitochondrion] + proton [cytoplasm]. arginine mitochondrial transport via ornithine carrier, encoded by HGNC:10985 or HGNC:22921.
- L-asparagine [cytoplasm] => L-asparagine [mitochondrion]. L-asparagine transport, mitochondrial, no gene assigned.
- beta-alanine [cytoplasm] <=> beta-alanine [mitochondrion]. Beta-alanine reversible mitochondrial transport (diffusion), no gene assigned.
- (R)-3-hydroxybutyrate [cytoplasm] + proton [cytoplasm] <=> (R)-3-hydroxybutyrate [mitochondrion] + proton [mitochondrion]. (R)-3-Hydroxybutanoate mitochondrial transport via H+ symport, no gene assigned.
- biotinate [cytoplasm] + proton [cytoplasm] <=> biotinate [mitochondrion] + proton [mitochondrion]. Biotin reversible transport via proton symport, mitochondria, encoded by HGNC:10922.
- butyrate [cytoplasm] + proton [cytoplasm] <=> butyrate [mitochondrion] + proton [mitochondrion]. Butyrate mitochondrial transport via proton symport, reversible, encoded by HGNC:10922.
- CDP-diacylglycerol(2-) [cytoplasm] <=> CDP-diacylglycerol(2-) [mitochondrion]. intracellular transport, no gene assigned.
- choline [cytoplasm] <=> choline [mitochondrion]. choline transport via diffusion (cytosol to mitochondria), no gene assigned.
- cholesterol [endoplasmic reticulum] <=> cholesterol [mitochondrion]. cholesterol intracellular transport, no gene assigned.
- carbon dioxide [cytoplasm] <=> carbon dioxide [mitochondrion]. CO2 transport (diffusion), mitochondrial, no gene assigned.
- cytidine [cytoplasm] <=> cytidine [mitochondrion]. cytidine facilated transport in mitochondria, encoded by HGNC:11003.
- all trans Decaprenyl diphosphate [cytoplasm] <=> all trans Decaprenyl diphosphate [mitochondrion]. lipid, flip-flop intracellular transport, no gene assigned.
- 2'-deoxyguanosine [cytoplasm] <=> 2'-deoxyguanosine [mitochondrion]. deoyguanosine transport in mitochondria, no gene assigned.
- dihydrofolate(2-) [cytoplasm] <=> dihydrofolate(2-) [mitochondrion]. dihydrofolate reversible mitochondrial transport, no gene assigned.
- proton [cytoplasm] + (R)-lactate [cytoplasm] <=> proton [mitochondrion] + (R)-lactate [mitochondrion]. D-lactate transport, mitochondrial, encoded by HGNC:10922.
- ATP(4-) [mitochondrion] + dCDP(3-) [cytoplasm] => ATP(4-) [cytoplasm] + dCDP(3-) [mitochondrion]. dCDP transport via ATP antiport, encoded by HGNC:14409.
- ATP(4-) [cytoplasm] + water [cytoplasm] + phosphatidylethanolamine [cytoplasm] => ADP(3-) [cytoplasm] + proton [cytoplasm] + phosphatidylethanolamine [mitochondrion] + hydrogenphosphate [cytoplasm]. phosphatidylethanolamine flippase, encoded by HGNC:13531 or HGNC:13542.
- ADP(3-) [cytoplasm] + ATP(4-) [mitochondrion] => ADP(3-) [mitochondrion] + ATP(4-) [cytoplasm]. ADP/ATP transporter, mitochondrial (EC 2.7.4.6), encoded by HGNC:10990 or HGNC:10991 or HGNC:10992.
- ADP(3-) [mitochondrion] + dCDP(3-) [cytoplasm] => ADP(3-) [cytoplasm] + dCDP(3-) [mitochondrion]. dCDP transport via ADP antiport, encoded by HGNC:14409.
- ATP(4-) [cytoplasm] + water [cytoplasm] + phosphatidyl-L-serine(1-) [cytoplasm] => ADP(3-) [cytoplasm] + proton [cytoplasm] + hydrogenphosphate [cytoplasm] + phosphatidyl-L-serine(1-) [mitochondrion]. phosphatidylserine flippase, encoded by HGNC:13531 or HGNC:13542.
- phosphatidylethanolamine [cytoplasm] <=> phosphatidylethanolamine [mitochondrion]. phosphatidylethanolamine scramblase, no gene assigned.
- iron(2+) [cytoplasm] + proton [cytoplasm] => iron(2+) [mitochondrion] + proton [mitochondrion]. iron (II) transport, no gene assigned.
- fumarate(2-) [cytoplasm] + hydrogensulfite [mitochondrion] <=> fumarate(2-) [mitochondrion] + hydrogensulfite [cytoplasm]. Fumarate:sulfite antiport, mitochondrial, encoded by HGNC:10980.
- fumarate(2-) [cytoplasm] + sulfate [mitochondrion] <=> fumarate(2-) [mitochondrion] + sulfate [cytoplasm]. Fumarate:sulfate antiport, mitochondrial, encoded by HGNC:10980.
- fumarate(2-) [cytoplasm] + hydrogenphosphate [mitochondrion] <=> fumarate(2-) [mitochondrion] + hydrogenphosphate [cytoplasm]. fumarate transport, mitochondrial, encoded by HGNC:10980.
- fumarate(2-) [cytoplasm] + (S)-malate(2-) [mitochondrion] <=> fumarate(2-) [mitochondrion] + (S)-malate(2-) [cytoplasm]. Mitochondrial Carrier (MC) TCDB:2.A.29.2.2, no gene assigned.
- 2-oxoglutarate(2-) [mitochondrion] + (S)-malate(2-) [cytoplasm] <=> 2-oxoglutarate(2-) [cytoplasm] + (S)-malate(2-) [mitochondrion]. alpha-ketoglutarate/malate transporter, encoded by HGNC:10980 or HGNC:10981.
- 2-oxoglutarate(2-) [cytoplasm] + hydrogenphosphate [mitochondrion] => 2-oxoglutarate(2-) [mitochondrion] + hydrogenphosphate [cytoplasm]. Mitochondrial Carrier (MC) TCDB:2.A.29.2.7, encoded by HGNC:10980.
- 2-oxoglutarate(2-) [mitochondrion] + glutathionate(1-) [cytoplasm] <=> 2-oxoglutarate(2-) [cytoplasm] + glutathionate(1-) [mitochondrion]. Mitochondrial Carrier (MC) TCDB:2.A.29.2.1, encoded by HGNC:10981.
- glutathionate(1-) [cytoplasm] + hydrogenphosphate [mitochondrion] <=> glutathionate(1-) [mitochondrion] + hydrogenphosphate [cytoplasm]. Mitochondrial Carrier (MC) TCDB:2.A.29.2.7, encoded by HGNC:10980.
- (S)-malate(2-) [cytoplasm] + hydrogensulfite [mitochondrion] <=> (S)-malate(2-) [mitochondrion] + hydrogensulfite [cytoplasm]. Malate:sulfite antiport, mitochondrial, encoded by HGNC:10980.
- (S)-malate(2-) [cytoplasm] + sulfate [mitochondrion] <=> (S)-malate(2-) [mitochondrion] + sulfate [cytoplasm]. Malate:sulfate antiport, mitochondrial, encoded by HGNC:10980.
- (S)-malate(2-) [cytoplasm] + hydrogenphosphate [mitochondrion] <=> (S)-malate(2-) [mitochondrion] + hydrogenphosphate [cytoplasm]. malate transport, mitochondrial, encoded by HGNC:10980.
- malonic acid [cytoplasm] + hydrogensulfite [mitochondrion] <=> malonic acid [mitochondrion] + hydrogensulfite [cytoplasm]. Mitochondrial Carrier (MC) TCDB:2.A.29.2.2, encoded by HGNC:10980.
- malonic acid [cytoplasm] + hydrogenphosphate [mitochondrion] <=> malonic acid [mitochondrion] + hydrogenphosphate [cytoplasm]. Mitochondrial Carrier (MC) TCDB:2.A.29.2.2, encoded by HGNC:10980.
- L-glutamine [cytoplasm] => L-glutamine [mitochondrion]. L-glutamine transport via electroneutral transporter, no gene assigned.
- glycerol [cytoplasm] <=> glycerol [mitochondrion]. glycerol transport, no gene assigned.
- glycine [cytoplasm] <=> glycine [mitochondrion]. glycine passive transport to mitochondria, no gene assigned.
- guanosine [cytoplasm] <=> guanosine [mitochondrion]. guanosine facilated transport in mitochondria, encoded by HGNC:11003.
- hydrogen peroxide [cytoplasm] => hydrogen peroxide [mitochondrion]. hydrogen peroxide mitochondrial transport, no gene assigned.
- water [cytoplasm] <=> water [mitochondrion]. H2O transport, mitochondrial, encoded by HGNC:642.
- (3S)-3-hydroxy-3-methylglutaryl-CoA [cytoplasm] <=> (3S)-3-hydroxy-3-methylglutaryl-CoA [mitochondrion]. Hydroxymethylglutaryl-CoA reversible mitochondrial transport, no gene assigned.
- proton [mitochondrial intermembrane space] => proton [mitochondrion]. Uncoupling protein, encoded by HGNC:10984 or HGNC:12517 or HGNC:12518 or HGNC:12519 or HGNC:21065.
- inosine [cytoplasm] <=> inosine [mitochondrion]. inosine facilated transport in mitochondria, encoded by HGNC:11003.
- L-leucine [cytoplasm] <=> L-leucine [mitochondrion]. leucine mitochondrial transport, no gene assigned.
- N-acetyl-L-aspartate(2-) [mitochondrion] => N-acetyl-L-aspartate(2-) [cytoplasm]. N-acetyl-L-aspartate transport (mitochondria to cytosol), no gene assigned.
- superoxide [cytoplasm] <=> superoxide [mitochondrion]. superoxide anion transport via diffusion (mitochondria), no gene assigned.
- dioxygen [cytoplasm] <=> dioxygen [mitochondrion]. O2 transport (diffusion), no gene assigned.
- octanoyl-CoA(4-) [cytoplasm] => octanoyl-CoA(4-) [mitochondrion]. octanoyl(n-C8:0)-CoA transport, no gene assigned.
- proton [cytoplasm] + ornithine [mitochondrion] => proton [mitochondrion] + ornithine [cytoplasm]. ornithine mitochondrial transport via proton antiport, encoded by HGNC:10985 or HGNC:22921.
- L-citrulline [cytoplasm] + ornithine [mitochondrion] <=> L-citrulline [mitochondrion] + ornithine [cytoplasm]. Mitochondrial Carrier (MC) TCDB:2.A.29.19.1, encoded by HGNC:22921.
- L-citrulline [mitochondrion] <=> L-citrulline [cytoplasm]. citrulline mitochondrial transport via proton antiport, encoded by HGNC:22921 or HGNC:10985.
- ferroheme b [mitochondrion] <=> ferroheme b [cytoplasm]. Heme transport to cytosol, no gene assigned.
- proton [cytoplasm] + hydrogenphosphate [cytoplasm] => proton [mitochondrion] + hydrogenphosphate [mitochondrion]. phosphate transporter, mitochondrial, encoded by HGNC:10989.
- L-proline [cytoplasm] <=> L-proline [mitochondrion]. L-proline transport, mitochondrial, no gene assigned.
- L-glutamate(1-) [mitochondrion] + L-proline [cytoplasm] <=> L-glutamate(1-) [cytoplasm] + L-proline [mitochondrion]. Facilitated diffusion, no gene assigned.
- L-aspartate(1-) [mitochondrion] + L-glutamate(1-) [cytoplasm] + proton [mitochondrial intermembrane space] => L-aspartate(1-) [cytoplasm] + L-glutamate(1-) [mitochondrion] + proton [mitochondrion]. aspartate-glutamate mitochondrial shuttle, encoded by HGNC:10982 or HGNC:10983.
- 3-sulfino-L-alanine(1-) [mitochondrion] + L-aspartate(1-) [cytoplasm] <=> 3-sulfino-L-alanine(1-) [cytoplasm] + L-aspartate(1-) [mitochondrion]. cysteinesulfinate-aspartate mitochondrial shuttle, encoded by HGNC:10982 or HGNC:10983.
- L-glutamate(1-) [cytoplasm] + proton [cytoplasm] => L-glutamate(1-) [mitochondrion] + proton [mitochondrion]. L-glutamate reversible transport via proton symport, mitochondrial, encoded by HGNC:10982 or HGNC:10983 or HGNC:10988 or HGNC:19954.
- (6S)-5,6,7,8-tetrahydrofolate(2-) [cytoplasm] <=> (6S)-5,6,7,8-tetrahydrofolate(2-) [mitochondrion]. 5,6,7,8-Tetrahydrofolate transport, diffusion, mitochondrial, no gene assigned.
- thymidine [cytoplasm] <=> thymidine [mitochondrion]. thymd transport, encoded by HGNC:11003.
- uridine [cytoplasm] <=> uridine [mitochondrion]. uridine facilated transport in mitochondria, encoded by HGNC:11003.
- L-valine [cytoplasm] <=> L-valine [mitochondrion]. Valine reversible mitochondrial transport, no gene assigned.
- 26-hydroxycholesterol [endoplasmic reticulum] <=> 26-hydroxycholesterol [mitochondrion]. 27 hydroxy cholesterol transport, no gene assigned.
- 5beta-cholestane-3alpha,7alpha,12alpha-triol [cytoplasm] <=> 5beta-cholestane-3alpha,7alpha,12alpha-triol [mitochondrion]. lipid, flip-flop intracellular transport, no gene assigned.
- GDP(3-) [mitochondrion] + GTP(4-) [cytoplasm] <=> GDP(3-) [cytoplasm] + GTP(4-) [mitochondrion]. Mitochondrial Carrier (MC) TCDB:2.A.29.21.1, encoded by HGNC:10992.
- 1,4-butanediammonium [mitochondrion] <=> 1,4-butanediammonium [cytoplasm]. Active transport, no gene assigned.
- 3-phosphonato-D-glycerate(3-) [mitochondrion] => 3-phosphonato-D-glycerate(3-) [cytoplasm]. Postulated transport reaction, no gene assigned.
- dGMP(2-) [mitochondrion] => dGMP(2-) [cytoplasm]. Facilitated diffusion, no gene assigned.
- folic acid [cytoplasm] => folic acid [mitochondrion]. Facilitated diffusion, no gene assigned.
- pantetheine [mitochondrion] <=> pantetheine [cytoplasm]. Facilitated diffusion, no gene assigned.
- 5beta-cholestane-3alpha,7alpha,26-triol [mitochondrion] <=> 5beta-cholestane-3alpha,7alpha,26-triol [cytoplasm]. Postulated transport reaction, no gene assigned.
- L-tyrosine [cytoplasm] => L-tyrosine [mitochondrion]. Vesicular transport, no gene assigned.
- dTMP(2-) [cytoplasm] <=> dTMP(2-) [mitochondrion]. Facilitated diffusion, no gene assigned.
- proton [cytoplasm] + L-lysinium(1+) [cytoplasm] + ornithine [mitochondrion] => proton [mitochondrion] + L-lysinium(1+) [mitochondrion] + ornithine [cytoplasm]. Mitochondrial Carrier (MC) TCDB:2.A.29.19.1, encoded by HGNC:22921.
- L-argininium(1+) [cytoplasm] + proton [cytoplasm] + ornithine [mitochondrion] => L-argininium(1+) [mitochondrion] + proton [mitochondrion] + ornithine [cytoplasm]. Mitochondrial Carrier (MC) TCDB:2.A.29.19.1, encoded by HGNC:22921.
- sn-glycerol 3-phosphate(2-) [cytoplasm] + hydrogenphosphate [mitochondrion] => sn-glycerol 3-phosphate(2-) [mitochondrion] + hydrogenphosphate [cytoplasm]. Major Facilitator(MFS) TCDB:2.A.1.4.7, encoded by HGNC:11024.
- O-butanoylcarnitine [cytoplasm] <=> O-butanoylcarnitine [mitochondrion]. transport of bytyrylcarnitine into mitochondrial matrix, encoded by HGNC:1421.
- (R)-3-aminoisobutyric acid [cytoplasm] <=> (R)-3-aminoisobutyric acid [mitochondrion]. transport of 3aib_D into mitochondria, no gene assigned.
- diphosphate(3-) [cytoplasm] <=> diphosphate(3-) [mitochondrion]. diphopshate transporter, mitochondrial, no gene assigned.
- ubiquinol-10 [mitochondrion] <=> ubiquinol-10 [cytoplasm]. transport of ubiquinol into cytosol, no gene assigned.
- (R)-carnitine [mitochondrion] => (R)-carnitine [cytoplasm]. L-carnitine transport out of mitochondria via diffusion, encoded by HGNC:1421.
- O-malonylcarnitine [mitochondrion] + (R)-carnitine [cytoplasm] <=> O-malonylcarnitine [cytoplasm] + (R)-carnitine [mitochondrion]. Facilitated diffusion, no gene assigned.
- O-octanoyl-L-carnitine [cytoplasm] + (R)-carnitine [mitochondrion] => O-octanoyl-L-carnitine [mitochondrion] + (R)-carnitine [cytoplasm]. Mitochondrial Carrier (MC) TCDB:2.A.29.8.3, encoded by HGNC:1421.
- (R)-carnitine [mitochondrion] + O-propanoylcarnitine [cytoplasm] => (R)-carnitine [cytoplasm] + O-propanoylcarnitine [mitochondrion]. Mitochondrial Carrier (MC) TCDB:2.A.29.8.3, encoded by HGNC:1421.
- O-butanoylcarnitine [cytoplasm] + (R)-carnitine [mitochondrion] => O-butanoylcarnitine [mitochondrion] + (R)-carnitine [cytoplasm]. Mitochondrial Carrier (MC) TCDB:2.A.29.8.3, encoded by HGNC:1421.
- 2-oxobutanoate [cytoplasm] + proton [cytoplasm] => 2-oxobutanoate [mitochondrion] + proton [mitochondrion]. TCDB:2.A.1.13.5 TCDB:2.A.1.13.1, encoded by HGNC:10922 or HGNC:10928.
- 2-oxobutanoate [mitochondrion] + proton [cytoplasm] => 2-oxobutanoate [cytoplasm] + proton [mitochondrion]. TCDB:2.A.1.13.5 TCDB:2.A.1.13.1, encoded by HGNC:10922 or HGNC:10928.

Genes: HGNC:10982, HGNC:10983, HGNC:10922, HGNC:1421, HGNC:11003, HGNC:10980, HGNC:10981, HGNC:20661, HGNC:10985, HGNC:22921, HGNC:10990, HGNC:10991, HGNC:10992, HGNC:14409, HGNC:10988, HGNC:19954, HGNC:642, HGNC:10984, HGNC:12517, HGNC:12518, HGNC:12519, HGNC:21065, HGNC:13531, HGNC:13542, HGNC:10989, HGNC:10928, HGNC:11024